One subsystem of iYL1228 strain model KP9724, a genome-scale metabolic model of Klebsiella pneumoniae strain KP9724: 20 reactions and 6 genes.

1. Tetrapeptide L,D-carboxypeptidase (periplasm)
   L-alanine-D-glutamate-meso-2,6-diaminoheptanedioate-D-alanine + H2O → L-alanine-D-glutamate-meso-2,6-diaminoheptanedioate + D-Alanine  (periplasm)

2. Aconitate isomerase (spontaneous), EC 5.3.3.7
   Trans-Aconitate ⇌ Cis-Aconitate  (cytosol)
   Genes: KPN_SPONT

3. N-Acetyl-D-glucosamine(anhydrous)N-Acetylmuramyl-tetrapeptide L,D-carboxypeptidase (periplasmic)
   N-Acetyl-D-glucosamine(anhydrous)N-Acetylmuramyl-tetrapeptide + H2O → D-Alanine + N-Acetyl-D-glucosamine(anhydrous)N-Acetylmuramyl-tripeptide  (periplasm)

4. Agmatine/putrescine antiporter (periplasm)
   Agmatine [periplasm] + Putrescine [cytosol] ⇌ Agmatine [cytosol] + Putrescine [periplasm]
   Genes: KPN_00537

5. L-2-amino-3-oxobutanoate decarboxylation (spontaneous), EC 1.1.1.381
   L-2-Amino-3-oxobutanoate + H+ → Aminoacetone + CO2  (cytosol)
   Genes: KPN_SPONT

6. 3',5'-bisphosphate nucleotidase, EC 3.1.3.7, 3.1.3.97
   H2O + Adenosine 3',5'-bisphosphate → AMP C10H12N5O7P + Phosphate  (cytosol)

7. 2,3-diketo-5-methylthio-1-phosphopentane degradation reaction
   2,3-diketo-5-methylthio-1-phosphopentane + H2O + O2 → 2-keto-4-methylthiobutyrate + Formate + 2 H+ + Phosphate  (cytosol)

8. 2-keto-4-methylthiobutyrate transamination, EC 2.6.1.5, 2.6.1.57
   2-keto-4-methylthiobutyrate + L-Glutamate → 2-Oxoglutarate + L-Methionine  (cytosol)

9. 2,3-diketo-5-methylthio-1-phosphopentane degradation reaction
   2,3-diketo-5-methylthio-1-phosphopentane + 3 H2O + 2 NAD+ → 2-keto-4-methylthiobutyrate + Formate + 4 H+ + 2 NADH + Phosphate  (cytosol)

10. DNA (cytosine-5-)-methyltransferase, EC 2.1.1.37
   S-Adenosyl-L-methionine + DNA ⇌ S-Adenosyl-L-homocysteine + DNA 5-methylcytosine + H+  (cytosol)
   Genes: dcm

11. Dihydroneopterin monophosphate dephosphorylase, EC 3.6.1, 3.6.1.-
   Dihydroneopterin monophosphate + H2O → Dihydroneopterin + Phosphate  (cytosol)

12. Ferrochelatase, EC 4.99.1.1
   Fe2+ + Protoporphyrin → 2 H+ + Protoheme C34H30FeN4O4  (cytosol)

13. Beta-fructofuranosidase, EC 3.2.1.26
   H2O + Sucrose 6-phosphate → D-Fructose + D-Glucose 6-phosphate  (cytosol)
   Genes: KPN_00513

14. Malonyl-ACP transferase, EC 2.3.1.187
   Acetyl-ACP + Malonate → Acetate + Malonyl-[acyl-carrier protein]  (cytosol)
   Genes: KPN_01563

15. NAD nucleosidase, EC 3.2.2.5, 3.2.2.6, 3.5.1.-
   H2O + NAD+ → ADPribose C15H21N5O14P2 + H+ + Nicotinamide  (cytosol)

16. 2-Octaprenylphenol hydroxylase (anaerobic)
   2-Octaprenylphenol + 2 ATP C10H12N5O13P3 + 3 H2O + NAD+ → 2-Octaprenyl-6-hydroxyphenol + 2 ADP C10H12N5O10P2 + 3 H+ + NADH + 2 Phosphate  (cytosol)

17. Pyridoxine 5'-phosphate oxidase (anaerboic
   NAD+ + Pyridoxine 5'-phosphate → H+ + NADH + Pyridoxal 5'-phosphate  (cytosol)

18. Phospholipase A2 (phosphatidate, n-C16:1) (periplasm)
   H2O + 1,2-dihexadec-9-enoyl-sn-glycerol 3-phosphate → 1-hexadec-9-enoyl-sn-glycerol 3-phosphate + H+ + Hexadecenoate (n-C16:1)  (periplasm)
   Genes: pldA

19. Ribose 1-phosphokinase
   ATP C10H12N5O13P3 + Alpha-D-Ribose 1-phosphate → ADP C10H12N5O10P2 + H+ + D-Ribose 1,5-bisphosphate  (cytosol)

20. Transport (cytoplasm to periplasm)
   Undecaprenyl phosphate-4-amino-4-deoxy-L-arabinose [cytosol] → Undecaprenyl phosphate-4-amino-4-deoxy-L-arabinose [periplasm]

Genes: KPN_SPONT, KPN_00537, dcm, KPN_00513, KPN_01563, pldA

Subsystem: Exchange